Gut microbiome atlas model msp_1782: Folate biosynthesis
Organism: Prevotella melaninogenica (metagenomic species pangenome msp_1782)
8 reactions.
The model file names no subsystems; reactions are grouped by the subsystem or pathway that their identifiers have in BiGG, VMH, KEGG or MetaCyc, so a group may be only a fragment of its pathway.

1. GTP 7,8-8,9-dihydrolase (rxn00302), EC 3.5.4.16
   H2O + GTP => Formamidopyrimidine nucleoside triphosphate  (cytosol)

2. Formamidopyrimidine nucleoside triphosphate 7,8-8,9-dihydrolase (rxn03419), EC 3.5.4.16
   H2O + Formamidopyrimidine nucleoside triphosphate <=> Formate + H+ + 2,5-Diaminopyrimidine nucleoside triphosphate  (cytosol)

3. GTP 7,8-8,9-dihydrolase (rxn03421), EC 3.5.4.16, 6.-.-.-
   2,5-Diaminopyrimidine nucleoside triphosphate <=> 2,5-Diamino-6-(5'-triphosphoryl-3',4'-trihydroxy-2'-oxopentyl)- amino-4-oxopyrimidine  (cytosol)

4. 2-Amino-4-hydroxy-6-(erythro-1,2,3-trihydroxypropyl) (rxn03174), EC 3.5.4.16
   2,5-Diamino-6-(5'-triphosphoryl-3',4'-trihydroxy-2'-oxopentyl)- amino-4-oxopyrimidine => H2O + 7,8-Dihydroneopterin 3'-triphosphate  (cytosol)

5. 2-Amino-4-hydroxy-6-(erythro-1,2,3-trihydroxypropyl) (rxn03167), EC 3.1.3.1
   3 H2O + 7,8-Dihydroneopterin 3'-triphosphate => 3 Phosphate + 3 H+ + Dihydroneopterin  (cytosol)

6. 2-Amino-4-hydroxy-6-hydroxymethyl-7,8-dihydropteridine:4- (rxn02200), EC 2.5.1.15
   ABEE + 6-hydroxymethyl dihydropterin => H2O + Dihydropteroate  (cytosol)

7. ATP:2-amino-4-hydroxy-6-hydroxymethyl-7,8-dihydropteridine (rxn02503), EC 2.7.6.3
   ATP + 6-hydroxymethyl dihydropterin => AMP + 2-Amino-4-hydroxy-6-hydroxymethyl-7-8-dihydropteridinediphosphate  (cytosol)

8. 2-Amino-4-hydroxy-6-hydroxymethyl-7,8-dihydropteridine- (rxn02201), EC 2.5.1.15
   ABEE + 2-Amino-4-hydroxy-6-hydroxymethyl-7-8-dihydropteridinediphosphate => PPi + Dihydropteroate  (cytosol)